polyhydroxybutanoate biosynthesis in an organism or community that the file does not name
Subsystem of L_lactis_NZ9000 (DriesClose/Validation-PaRMMoSaHN), a genome-scale metabolic model of an organism or community that the file does not name. It holds 11 reactions and 2 genes.

- 2 Acetyl-CoA ⇌ CoA + Acetoacetyl-CoA in the cytosol. Acetyl-CoA:acetyl-CoA C-acetyltransferase (EC 2.3.1.16, 2.3.1.9), encoded by KDHFCO_04870.
- H+ + NADPH + Acetoacetyl-CoA → NADP + (R)-3-Hydroxybutanoyl-CoA in the cytosol. (R)-3-Hydroxybutanoyl-CoA:NADP+ oxidoreductase (EC 1.1.1.36), encoded by KDHFCO_09250.
- 2 H+ + NADPH + Acetoacetyl-CoA → NADP + 3-Hydroxybutanoyl-CoA in the cytosol. (S)-3-Hydroxybutanoyl-CoA:NADP+ oxidoreductase (EC 1.1.1.36), encoded by KDHFCO_09250.
- NAD + M_3_Hydroxybutyryl_CoA ⇌ 2 H+ + NADH + Acetoacetyl-CoA in the cytosol. 3_Hydroxybutyryl_CoA_reductase (EC 1.1.1.36), encoded by KDHFCO_09250.
- Acetyl-CoA + Butyryl-CoA ⇌ CoA + 3-Oxohexanoyl-CoA in the cytosol. butanoyl-CoA:acetyl-CoA C-butanoyltransferase (EC 2.3.1.9, 2.3.1.16), encoded by KDHFCO_04870.
- H+ + NADPH + 3-Oxohexanoyl-CoA ⇌ NADP + (R)-Hydroxyhexanoyl-CoA in the cytosol. (3R)-3-Hydroxyacyl-CoA:NADP+ oxidoreductase (EC 1.1.1.36), encoded by KDHFCO_09250.
- NADP + (R)-3-Hydroxyacyl-CoA ⇌ H+ + NADPH + 3-Oxoacyl-CoA in the cytosol. (3R)-3-Hydroxyacyl-CoA:NADP+ oxidoreductase (EC 1.1.1.36), encoded by KDHFCO_09250.
- H+ + NADPH + 3-Oxodecanoyl-CoA ⇌ NADP + (R)-Hydroxydecanoyl-CoA in the cytosol. (3R)-3-Hydroxyacyl-CoA:NADP+ oxidoreductase (EC 1.1.1.36), encoded by KDHFCO_09250.
- H+ + NADPH + 3-Oxododecanoyl-CoA ⇌ NADP + (R)-3-Hydroxydodecanoyl-CoA in the cytosol. (R)-Hydroxyacyl-CoA:NADP oxidoreductase (EC 1.1.1.36), encoded by KDHFCO_09250.
- H+ + NADPH + 3-Oxotetradecanoyl-CoA ⇌ NADP + (R)-3-hydroxytetradecanoyl-coa in the cytosol. (3R)-3-Hydroxyacyl-CoA:NADP+ oxidoreductase (EC 1.1.1.36), encoded by KDHFCO_09250.
- H+ + NADPH + 3-Oxooctanoyl-CoA ⇌ NADP + (R)-Hydroxyoctanoyl-CoA in the cytosol. (3R)-3-Hydroxyacyl-CoA:NADP+ oxidoreductase (EC 1.1.1.36), encoded by KDHFCO_09250.

Genes: KDHFCO_04870, KDHFCO_09250